scoGEM_before_transporter_addition (Sco-GEM), a genome-scale metabolic model of Streptomyces coelicolor A3(2): subsystems with one or two reactions
The model file names no subsystems; reactions are grouped by the subsystem or pathway that their identifiers have in BiGG, VMH, KEGG or MetaCyc, so a group may be only a fragment of its pathway.

Biomass and maintenance functions
1. ATP maintenance requirement, EC 3.6.1.15, 3.6.1.3, 3.6.1.5
   ATP + H2O → ADP + H+ + Phosphate  (cytoplasm)
2. nucleoside-triphosphatase (ATP), EC 3.6.1.3
   ATP + H2O → ADP + H+ + Phosphate  (cytoplasm)
   Genes: SCO0006

Glycolysis
1. 2-ketogluconokinase, EC 2.7.1.13
   2-keto-D-gluconate + ATP → 2-dehydro-6-phospho-D-gluconate + ADP + H+  (cytoplasm)
   Genes: SCO3474 or SCO3494 or SCO0851

flaviolin dimer and mompain biosynthesis
1. 3,3'-biflaviolin synthase, EC 1.14.21.7
   2 flaviolin + H+ + NADPH + O2 → 3,3'-biflaviolin + 2 H2O + NADP+  (cytoplasm)
   Genes: SCO6998 or SCO1207
2. 3,8'-biflaviolin synthase, EC 1.14.21.7
   2 flaviolin + H+ + NADPH + O2 → 3,8'-biflaviolin + 2 H2O + NADP+  (cytoplasm)
   Genes: SCO6998 or SCO1207

Betalain biosynthesis
1. 4,5-seco-dopa dehydratase (spontaneous)
   4,5-seco-dopa → betalamate + H2O + H+  (cytoplasm)

Bisphenol degradation
1. S-1-(4-hydroxyphenyl)-ethanol dehydrogenase;cyclohexanol dehydrogenase
   S-1-(4-hydroxyphenyl)-ethanol + NAD+ → H+ + 4-hydroxyacetophenone + NADH  (cytoplasm)
   Genes: SCO2490
2. 4-hydroxyacetophenone monooxygenase, EC 1.14.13.84
   Hydrogen-donor + 4-hydroxyacetophenone + O2 → 4-hydroxyphenylacetate + Hydrogen-acceptor + H2O  (cytoplasm)
   Genes: SCO3172

Limonene and pinene degradation
1. (4R,7R)-4-isopropenyl-7-methyloxepan-2-one hydrolase, EC 3.1.1.83
   (4R,7R)-4-isopropenyl-7-methyloxepan-2-one + H2O → (3R,6R)-6-hydroxy-3-isopropenylheptanoate + H+  (cytoplasm)
   Genes: SCO3415
2. (4S,7R)-4-isopropenyl-7-methyloxepan-2-one hydrolase, EC 3.1.1.83
   (4S,7R)-4-isopropenyl-7-methyloxepan-2-one + H2O → (3S,6R)-6-hydroxy-3-isopropenyl-heptanoate + H+  (cytoplasm)
   Genes: SCO3415

Alternate Carbon
1. aconitate isomerase (spontaneous), EC 5.3.3.7
   trans-Aconitate ⇌ cis-Aconitate  (cytoplasm)
   Genes: none (spontaneous)
2. Trans-aconitate methyltransferase, EC 2.1.1.144
   trans-Aconitate + S-Adenosyl-L-methionine → E-3-carboxy-2-pentenedioate 6-methyl ester + S-Adenosyl-L-homocysteine  (cytoplasm)
   Genes: SCO3132

Thiamine metabolism
1. 4-amino-5-hydroxymethyl-2-methylpyrimidine synthetase
   5-amino-1-(5-phospho-D-ribosyl)imidazole + 2 H+ → 4-Amino-5-hydroxymethyl-2-methylpyrimidine + Glycolaldehyde + Phosphate  (cytoplasm)
   Genes: SCO3928

IMP Biosynthesis
1. phosphoribosylaminoimidazole carboxylase, EC 4.1.1.21
   5-amino-1-(5-phospho-D-ribosyl)imidazole + CO2 ⇌ 5-amino-1-(5-phospho-D-ribosyl)imidazole-4-carboxylate + H+  (cytoplasm)
   Genes: SCO3059 and SCO3060

vancomycin resistance I
1. D-alanine-D-lactate ligase, EC 6.1.2.1
   D-Alanine + ATP + D-Lactate ⇌ ADP + D-Alanyl-D-lactate + H+ + Phosphate  (cytoplasm)
   Genes: SCO3595

Styrene degradation
1. amidase;acrylamide amidase, EC 3.5.1.4
   acrylamide + H2O → acrylate + Ammonium  (cytoplasm)
   Genes: SCO6344 or SCO7601

Inorganic Ion Transport and Metabolism
1. arsenate reductase, EC 1.20.4.1
   arsenate + 2 mycothiol (reduced) → arsenite + H2O + Mycothione  (cytoplasm)
   Genes: SCO2206 or SCO6835
2. Hydrogen sulfide oxidation
   Hydrogen sulfide + 2 O2 → 2 H+ + Sulfate  (cytoplasm)
   Genes: none (spontaneous)

Phenylalanine, tyrosine and tryptophan biosynthesis
1. chorismate pyruvate-lyase (amino-accepting; anthranilate-forming), EC 4.1.3.27
   chorismate + Ammonium → Anthranilate + H2O + H+ + Pyruvate  (cytoplasm)
   Genes: SCO3213 and (SCO3214 or SCO2043)

Biotin metabolism
1. biotin-[acetyl-CoA-carboxylase] ligase, EC 6.3.4.15
   ATP + Biotin + H+ → Biotinyl-5'-AMP + Diphosphate  (cytoplasm)
   Genes: SCO4927 or SCO4655
2. biotin-[acetyl-CoA carboxylase] synthetase, EC 6.3.4.15
   Apo-[carboxylase] + Biotinyl-5'-AMP → AMP + Holo-[carboxylase] + H+  (cytoplasm)
   Genes: SCO4927

Alternate Carbon and Nitrogen source, Amines and Polyamines Metabolism
1. betaine-aldehyde dehydrogenase, EC 1.2.1.8
   Betaine aldehyde + H2O + NADP+ → Glycine betaine + 2 H+ + NADPH  (cytoplasm)
   Genes: SCO4828 or SCO5657 or SCO5666

glycocholate metabolism (bacteria)
1. cholate 7alpha-hydroxy dehydrogenase;7-alpha-hydroxysteroid dehydrogenase, EC 1.1.1.159
   Cholate c + NAD+ → 3alpha,12alpha-dihydroxy-7-oxo-5beta-cholan-24-oate + H+ + NADH  (cytoplasm)
   Genes: SCO0737

L-carnitine degradation II
1. Carnitine:NAD+ 3-oxidoreductase, EC 1.1.1.108
   Carnitine + NAD+ ⇌ 3-Dehydrocarnitine + H+ + NADH  (cytoplasm)
   Genes: SCO6297

ROS Detoxification
1. catalase, EC 1.11.1.6
   2 Hydrogen peroxide → 2 H2O + O2  (cytoplasm)
   Genes: SCO0379 or SCO0560 or (SCO0666 and SCO2529) or SCO6204 or SCO7590
2. superoxide dismutase, EC 1.15.1.1
   2 H+ + 2 Superoxide anion → Hydrogen peroxide + O2  (cytoplasm)
   Genes: SCO0999 or SCO2633 or SCO5254

Biosynthesis of vancomycin group antibiotics
1. 4-hydroxymandelate synthase, EC 1.13.11.46
   3-(4-Hydroxyphenyl)pyruvate + O2 → (S)-4-Hydroxymandelate + CO2  (cytoplasm)
   Genes: SCO3229
2. 4-hydroxymandelate oxidase, EC 1.1.3.46
   (S)-4-Hydroxymandelate + O2 → 4-Hydroxyphenylglyoxylate + Hydrogen peroxide  (cytoplasm)
   Genes: SCO3228

Penicillin and cephalosporin biosynthesis
1. CEPHALOSPORIN-C-DEACETYLASE-RXN, EC 3.1.1.41
   cephalosporin-C + H2O → Acetate + deacetylcephalosporin-C + H+  (cytoplasm)
   Genes: SCO7057

Steroid degradation
1. cholest-4-en-3-one,NADH:oxygen oxidoreductase (26-hydroxylating)
   cholest-4-en-3-one + H+ + NADH + O2 → (25S)-26-hydroxycholest-4-en-3-one + H2O + NAD+  (cytoplasm)
   Genes: SCO0583 or SCO3636

Other Amino Acid Metabolism
1. choline dehydrogenase, EC 1.1.1.1, 1.1.99.1
   Choline + NAD+ → Betaine aldehyde + H+ + NADH  (cytoplasm)
   Genes: SCO4829 or SCO0199 or SCO1705 or SCO7362

Other function
1. Choline dehydrogenase, EC 1.1.99.1
   Choline + FAD → Betaine aldehyde + FADH2  (cytoplasm)
   Genes: SCO4829

Phenylpropanoid biosynthesis
1. cinnamate:CoA ligase;trans-cinnamate:CoA ligase
   ATP + trans-cinnamate + CoA → AMP + (E)-cinnamoyl-CoA + Diphosphate  (cytoplasm)
   Genes: SCO4383

4 hydroxyphenylacetate catabolism
1. 2-hydroxy-5-carboxymethylmuconate semialdehyde dehydrogenase, EC 1.2.1.60
   2-hydroxy-5-carboxymethylmuconatesemialdehyde + H2O + NAD+ → 5-carboxymethyl-2-hydroxymuconate + 2 H+ + NADH  (cytoplasm)
   Genes: SCO1612 or SCO1706 or SCO4913 or SCO5666 or SCO7139

Polyamine metabolism
1. N-carbamoylputrescine amidase, EC 3.5.1.53
   N-Carbamoylputrescine + H2O + 2 H+ → CO2 + Ammonium + Putrescine  (cytoplasm)
   Genes: SCO6414

Cofactor and Prosthetic Group Biosynthesis, Porphyrin and Chlorophyll Metabolism
1. cobaltochelatase, EC 6.6.1.2
   ATP + Co2+ + H2O + Hydrogenobyrinate a,c diamide → ADP + Cob(II)yrinate a,c diamide + 2 H+ + Phosphate  (cytoplasm)
   Genes: SCO1849

Xylene degradation
1. cumic aldehyde dehydrogenase, EC 1.2.1.29
   H2O + NAD+ + p-cumicaldehyde → 2 H+ + NADH + p-cumate  (cytoplasm)
   Genes: SCO1612 or SCO1706 or SCO7139

Sulfite metabolism
1. thiosulfate sulfurtransferase;thiosulfate-sulfurtransferase;thiosulfite-cleaving enzyme, EC 2.8.1.1
   Hydrogen cyanide + Thiosulfate → 2 H+ + Sulfite + Thiocyanate  (cytoplasm)
   Genes: SCO5854 or SCO4164

D-Arginine and D-ornithine metabolism
1. D-Arginine:oxygen oxidoreductase (deaminating), EC 1.4.3.3
   D-arginine + H2O + O2 ⇌ 5-guanidino-2-oxopentanoate + Hydrogen peroxide + Ammonium  (cytoplasm)
   Genes: SCO6740
2. D-Ornithine:oxygen oxidoreductase (deaminating), EC 1.4.3.3
   H2O + O2 + D-ornithine ⇌ 5-amino-2-oxopentanoate + Hydrogen peroxide + Ammonium  (cytoplasm)
   Genes: SCO6740

N-Glycan biosynthesis
1. dolichyl-phosphate mannose synthase;dolichol phosphate mannose synthase, EC 2.4.1.83
   DOLICHOLP + GDP-D-mannose → Dolichyl phosphate D-mannose + GDP  (cytoplasm)
   Genes: SCO1423

Amino acid metabolism: Valine, Leucine and Isoleucine biosynthesis
1. (2R,3S)-3-methylmalate:NAD+ oxidoreductase, EC 1.1.1.85
   2-Oxobutanoate + CO2 + H+ + NADH ⇌ NAD+ + D-erythro-3-Methylmalate  (cytoplasm)
   Genes: SCO5522

Fatty Acid Degradation
1. fatty-acid-CoA ligase (tetradecanoate), EC 6.2.1.3
   ATP + CoA + tetradecanoate (n-C14:0) → AMP + Diphosphate + Tetradecanoyl-CoA (n-C14:0CoA)  (cytoplasm)
   Genes: SCO6196 or SCO6195 or SCO2131 or SCO2444 or SCO2561 or SCO2720 or SCO3436 or SCO4006 or SCO5983 or SCO6552 or SCO6968 or SCO7244 or SCO4503 or SCO6790
2. 3-hydroxybutyryl-CoA epimerase, EC 5.1.2.3
   (S)-3-Hydroxybutanoyl-CoA ⇌ (R)-3-Hydroxybutanoyl-CoA  (cytoplasm)
   Genes: SCO6732 or SCO6789

Fatty Acid Metabolism
1. fatty-acid-CoA ligase (tetradecenoate), EC 6.2.1.3
   ATP + CoA + tetradecenoate (n-C14:1) → AMP + Diphosphate + Tetradecenoyl-CoA (n-C14:1CoA)  (cytoplasm)
   Genes: SCO6196 or SCO6195 or SCO2131 or SCO2444 or SCO2561 or SCO2720 or SCO3436 or SCO4006 or SCO5983 or SCO6552 or SCO6968 or SCO7244 or SCO4503 or SCO6790

formaldehyde oxidation II (glutathione-dependent)
1. S-hydroxymethyl-glutathione dehydrogenase;NAD- and glutathione-dependent formaldehyde dehydrogenase;hydroxymethylglutathione dehydrogenase (NADPH), EC 1.1.1.284
   S-(hydroxymethyl)glutathione + NADP+ → S-formylglutathione + H+ + NADPH  (cytoplasm)
   Genes: SCO1705

Photosynthesis
1. putative ferredoxin/ferredoxin-NADP reductase, EC 1.18.1.2
   2 Oxidized ferredoxin + NADPH ⇌ 2 Reduced ferredoxin + H+ + NADP+  (cytoplasm)
   Genes: SCO0681

Steroid biosynthesis
1. farnesyl-diphosphate:farnesyl-diphosphate farnesyltransferase, EC 2.5.1.21
   2 Farnesyl diphosphate → Diphosphate + Presqualene diphosphate  (cytoplasm)
2. presqualene-diphosphate diphosphate-lyase (reducing, squalene-forming), EC 2.5.1.21
   H+ + NADPH + Presqualene diphosphate → NADP+ + Diphosphate + Squalene  (cytoplasm)

Cholesterol metabolism
1. farnesyltranstransferase, EC 2.5.1.29
   Farnesyl diphosphate + Isopentenyl diphosphate → Geranylgeranyl diphosphate + Diphosphate  (cytoplasm)
   Genes: SCO0185 or SCO0565 or SCO0568 or SCO5250 or SCO6763

Carbon fixation in photosynthetic organisms
1. D-fructose-6-phosphate D-erythrose-4-phosphate-lyase (adding phosphate acetyl-phosphate-forming);fructose-6-phosphate phosphoketolase;D-fructose 6-phosphate phosphoketolase, EC 4.1.2.22
   D-Fructose 6-phosphate + Phosphate → Acetyl phosphate + D-Erythrose 4-phosphate + H2O  (cytoplasm)
   Genes: SCO0617

Teichoic acid biosynthesis
1. glycerol-3-phosphate cytidylyltransferase, EC 2.7.7.39
   CTP + Glycerol 3-phosphate + H+ ⇌ CDPglycerol + Diphosphate  (cytoplasm)
2. trans-hexaprenyltranstransferase, EC 2.5.1.-
   all-trans-Hexaprenyl diphosphate + Isopentenyl diphosphate → all-trans-Heptaprenyl diphosphate + Diphosphate  (cytoplasm)
   Genes: SCO4583

gallate degradation II
1. gallate:oxygen 3,4-oxidoreductase
   gallate + O2 → 2-pyrone-4,6-dicarboxylate + H2O + H+  (cytoplasm)
   Genes: SCO6700

Alternate Carbon, Ascorbate and Aldarate Metabolism
1. D-galacturonate dehydrogenase, EC 1.1.1.203
   beta-D-galacturonate + NAD+ → D-galactaro-1,5-lactone + H+ + NADH  (cytoplasm)
   Genes: SCO1896

Glutamate metabolism;Glutathione metabolism
1. glutamate--cysteine ligase;glutamate-cysteine ligase;glutamatemdashcysteine ligase;gamma-glutamylcysteine synthetase, EC 6.3.2.2
   ATP + L-Cysteine + L-Glutamate → ADP + gamma-L-glutamyl-L-cysteine + H+ + Phosphate  (cytoplasm)
   Genes: SCO0910

Geraniol degradation
1. Geranial isomerase (spontaneous)
   geranial ⇌ neral  (cytoplasm)

D-glucuronate degradation II
1. D-glucuronate dehydrogenase, EC 1.1.1.203
   beta-D-glucuronate + NAD+ → D-glucaro-1,5-lactone + H+ + NADH  (cytoplasm)
   Genes: SCO1896

Methylglyoxal Metabolism
1. S-lactoylglutathione hydrolase;hydroxyacylglutathione hydrolase;glyoxalase II (cytoplasmic), EC 3.1.2.6
   H2O + (R)-S-lactoylglutathione → Reduced glutathione + H+ + D-Lactate  (cytoplasm)
   Genes: SCO1509

Glutathione metabolism
1. glutathione peridoxase, EC 1.11.1.9
   2 Reduced glutathione + Hydrogen peroxide → Oxidized glutathione + 2 H2O  (cytoplasm)
   Genes: SCO4444
2. glutathione hydralase, EC 3.4.19.13
   Reduced glutathione + H2O ⇌ Cys-Gly + L-Glutamate  (cytoplasm)
   Genes: SCO5945 or SCO6407 or SCO6444

Lipopolysaccharide biosynthesis
1. heptose 7-phosphate kinase, EC 2.7.1.167
   ATP + D-ALPHABETA-D-HEPTOSE-7-PHOSPHATE → ADP + D-glycero-beta-D-manno-heptose1,7-bisphosphate + H+  (cytoplasm)
   Genes: SCO6187
2. lauroyl acyltransferase, EC 2.3.1.241
   Dodecanoyl-[acyl-carrier protein] + alpha-Kdo-(2->4)-alpha-Kdo-(2->6)-lipidIVA → acyl carrier protein + alpha-Kdo-(2->4)-alpha-Kdo-(2->6)-(lauroyl)-lipidIVA  (cytoplasm)
   Genes: SCO1526

Amino acids and related molecules
1. 3-hydroxyisobutyrate dehydrogenase, EC 1.1.1.31
   (S)-3-Hydroxyisobutyrate + NAD+ ⇌ H+ + (S)-Methylmalonate semialdehyde + NADH  (cytoplasm)
   Genes: SCO0907
2. isoleucine dehydrogenase (NAD, irreversible), EC 1.4.1.9
   H2O + L-Isoleucine + NAD+ ⇌ (S)-3-Methyl-2-oxopentanoate + H+ + NADH + Ammonium  (cytoplasm)
   Genes: SCO4089

methanol oxidation to carbon dioxide
1. S-(hydroxymethyl)mycothiol aldolase (spontaneous)
   Formaldehyde + mycothiol (reduced) → S-hydroxymethylmycothiol  (cytoplasm)
2. mycothiol-dependent formaldehyde dehydrogenase, EC 1.1.1.306
   S-hydroxymethylmycothiol + NAD+ → S-formylmycothiol + H+ + NADH  (cytoplasm)
   Genes: SCO1705 or SCO0741

Purine catabolism
1. 5-hydroxyisourate amidohydrolase, EC 3.5.2.17
   5-Hydroxyisourate + H2O → H+ + 5-Hydroxy-2-oxo-4-ureido-2,5-dihydro-1H-imidazole-5-carboxylate  (cytoplasm)
   Genes: SCO6210
2. 5-hydroxy-2-oxo-4-ureido-2,5-dihydro-1H-imidazole-5-carboxylate carboxy-lyase [(S)-allantoin-forming], EC 4.1.1.97
   H+ + 5-Hydroxy-2-oxo-4-ureido-2,5-dihydro-1H-imidazole-5-carboxylate → Allantoin + CO2  (cytoplasm)
   Genes: SCO6209

superpathway of branched chain amino acid biosynthesis
1. acetohydroxy acid isomeroreductase, EC 1.1.1.86
   (S)-2-Acetolactate + H+ + NADPH ⇌ (R)-2,3-Dihydroxy-3-methylbutanoate + NADP+  (cytoplasm)
   Genes: SCO5514 or SCO7154

Lysine degradation
1. L-lysine 6-monooxygenase, EC 1.14.13.59
   L-Lysine + NADPH + O2 → H2O + N6-hydroxy-L-lysine + NADP+  (cytoplasm)
   Genes: SCO0498 or SCO2016 or SCO2783 or SCO6434

Aromatic Compounds Degradation, Nicotinic acid pathway
1. Maleate cis-trans-isomerase, EC 5.2.1.1
   Maleic acid ⇌ Fumarate  (cytoplasm)
   Genes: SCO2823

Cysteine and methionine metabolism
1. 3-Mercaptopyruvate:cyanide sulfurtransferase, EC 2.8.1.2
   H+ + Mercaptopyruvate + Sulfite ⇌ Pyruvate + Thiosulfate  (cytoplasm)
   Genes: SCO4164 or SCO5854

Inositol Metabolism
1. myo-Inositol-1-phosphate synthase, EC 5.5.1.4
   D-Glucose 6-phosphate → 1L-myo-Inositol 1-phosphate  (cytoplasm)
   Genes: SCO3243 or SCO3899 or SCO6573
2. methylmalonate-semialdehyde dehydrogenase (malonic semialdehyde), EC 1.2.1.27
   CoA + Malonate semialdehyde + NAD+ → Acetyl-CoA + CO2 + NADH  (cytoplasm)
   Genes: SCO2726

Mannitol Metabolism
1. mannitol 2-dehydrogenase, EC 1.1.1.67
   D-Mannitol + NAD+ ⇌ D-Fructose + H+ + NADH  (cytoplasm)

Murein Biosynthesis
1. murein polymerizing transglycosylase
   2 Undecaprenyl-diphospho-N-acetylmuramoyl-(N-acetylglucosamine)-L-ala-D-glu-meso-2,6-diaminopimeloyl-D-ala-D-ala → 2 H+ + two linked disacharide pentapeptide murein units (uncrosslinked, middle of chain) + 2 Undecaprenyl diphosphate  (cytoplasm)
   Genes: (SCO3847 or SCO5301) and (SCO2709 or SCO3894)
2. murein polymerizing transglycosylase 2 (three linked units)
   two linked disacharide pentapeptide murein units (uncrosslinked, middle of chain) + Undecaprenyl-diphospho-N-acetylmuramoyl-(N-acetylglucosamine)-L-ala-D-glu-meso-2,6-diaminopimeloyl-D-ala-D-ala → H+ + three linked disacharide pentapeptide murein units (uncrosslinked, middle of chain) + Undecaprenyl diphosphate  (cytoplasm)
   Genes: (SCO3847 or SCO5301) and (SCO2709 or SCO3894)

One carbon pool by folate
1. Aminomethyltransferase, EC 2.1.2.10
   S-Aminomethyldihydrolipoylprotein + H+ + 5,6,7,8-Tetrahydrofolate → Dihydrolipoylprotein + 5,10-Methylenetetrahydrofolate + Ammonium  (cytoplasm)
   Genes: SCO5472

formaldehyde assimilation I (serine pathway)
1. Tetrahydrofolate:formaldehyde condensation (spontaneous)
   Formaldehyde + 5,6,7,8-Tetrahydrofolate ⇌ H2O + 5,10-Methylenetetrahydrofolate  (cytoplasm)

Cofactor biosynthesis: Folate biosynthesis
1. Methylenetetrahydrofolate reductase (NADPH), EC 1.5.1.20
   2 H+ + 5,10-Methylenetetrahydrofolate + NADPH → 5-Methyltetrahydrofolate + NADP+  (cytoplasm)
   Genes: SCO2103

Arginine and proline metabolism;Urea cycle and metabolism of amino groups
1. ornithine carbamoyltransferase (irreversible), EC 2.1.3.3
   Carbamoyl phosphate + Ornithine → L-Citrulline + H+ + Phosphate  (cytoplasm)
   Genes: SCO5976

TCA cycle
1. pyruvate carboxylase, EC 6.4.1.1
   ATP + Bicarbonate + Pyruvate → ADP + H+ + Oxaloacetate + Phosphate  (cytoplasm)
   Genes: SCO0546

Cofactor biosynthesis: Vitamin B12
1. precorrin-6A synthase, EC 2.1.1.152
   S-Adenosyl-L-methionine + H2O + Precorrin 5 → Acetate + S-Adenosyl-L-homocysteine + H+ + Precorrin 6A  (cytoplasm)
   Genes: SCO6971
2. precorrin-8X methylmutase, EC 5.4.99.61
   H+ + Precorrin 8 → Hydrogenobyrinate  (cytoplasm)
   Genes: SCO3282

Glycolysis / Gluconeogenesis;Alanine and aspartate metabolism;Glycine, serine and threonine metabolism
1. Dihydrolipoamide dehydrogenase, EC 1.8.1.4
   dihydrolipoamide + NAD+ ⇌ H+ + lipoamide + NADH  (cytoplasm)
   Genes: SCO0884 or SCO2180 or SCO4919

penicillin breakdown
1. Penicillin amidohydrolase, EC 3.5.1.11
   H2O + Penicillin G ⇌ 6-Aminopenicillanate + Phenylacetic acid  (cytoplasm)
   Genes: SCO3184 or SCO4049

Aromatic Acid Breakdown
1. phenylacetyl-CoA thioesterase, EC 3.1.2.-
   H2O + Phenylacetyl-CoA → CoA + H+ + Phenylacetic acid  (cytoplasm)
   Genes: SCO7470

Glyoxylate Biosynthesis
1. L-1-Pyrroline-3-hydroxy-5-carboxylate spontaneous conversion to L-4-Hydroxyglutamate semialdehyde
   L-1-Pyrroline-3-hydroxy-5-carboxylate + H2O + H+ ⇌ L-4-Hydroxyglutamate semialdehyde  (cytoplasm)
   Genes: none (spontaneous)

Energy Production and Conversion
1. pyruvate oxidase, EC 1.2.2.2
   FAD + H2O + Pyruvate → Acetate + CO2 + FADH2  (cytoplasm)
   Genes: SCO6155 or SCO7412

Respiration
1. polyphosphate kinase, EC 2.7.4.1
   ATP + Diphosphate ⇌ ADP + Inorganic triphosphate  (cytoplasm)
   Genes: SCO4145

CoA Biosynthesis
1. (R)-4'-Phosphopantothenate:L-cysteine ligase, EC 6.3.2.5
   D-4'-Phosphopantothenate + ATP + L-Cysteine → N-((R)-4-Phosphopantothenoyl)-L-cysteine + AMP + H+ + Diphosphate  (cytoplasm)
   Genes: SCO1477

Aromatic Compounds Degradation, Phenylacetyl CoA Catabolom
1. phenylpyruvate decarboxylase, EC 4.1.1.43
   H+ + Phenylpyruvate → CO2 + Phenylacetaldehyde  (cytoplasm)

Vitamin B6 metabolism
1. pyridoxal reductase;pyridoxine 4-dehydrogenase/pyridoxal reductase, EC 1.1.1.65
   NADP+ + Pyridoxine ⇌ H+ + NADPH + Pyridoxal  (cytoplasm)
   Genes: SCO7264 or SCO0299 or SCO0429 or SCO3730 or SCO7654

UREA CYCLE
1. 4-aminobutanal dehydratase, EC 2.6.1.82
   4-Aminobutanal ⇌ 1-pyrroline + H2O  (cytoplasm)
2. urease, EC 3.5.1.5
   H2O + 2 H+ + Urea → CO2 + 2 Ammonium  (cytoplasm)
   Genes: (SCO1234 and SCO1235 and SCO1236) or (SCO5525 and SCO5526)

Dioxin degradation
1. Salicylate 1-monooxygenase, EC 1.14.13.1
   2 H+ + NADH + O2 + salicylate → CATECHOL + CO2 + H2O + NAD+  (cytoplasm)
   Genes: SCO3245

arsenate detoxification I (glutaredoxin)
1. S-adenosyl-L-methionine:methylarsonite As-methyltransferase, EC 2.1.1.137
   S-Adenosyl-L-methionine + methylarsonite → S-Adenosyl-L-homocysteine + cacodylate + 2 H+  (cytoplasm)
   Genes: SCO3452
2. S-adenosyl-L-methionine:arsenite As-methyltransferase, EC 2.1.1.137
   S-Adenosyl-L-methionine + arsenite → S-Adenosyl-L-homocysteine + H+ + methylarsonate  (cytoplasm)
   Genes: SCO3452

adenosylcobalamin biosynthesis II (aerobic)
1. uroporphyrin-III (C2)-methyltransferase;uroporphyrinogen-III (C2)-methyltransferase;uroporphyrinogen-III C-methyltransferase;S-adenosyl-L-methionine:uroporphyrinogen-III C-methyltransferase
   S-Adenosyl-L-methionine + Uroporphyrinogen III → S-Adenosyl-L-homocysteine + H+ + Precorrin 1  (cytoplasm)
   Genes: SCO3317 or SCO1553
2. uroporphyrin-III methyltransferase, EC 2.1.1.107
   S-Adenosyl-L-methionine + Precorrin 1 → S-Adenosyl-L-homocysteine + dihydrosirohydrochlorin  (cytoplasm)
   Genes: SCO1553 or SCO3317

Carbon fixation
1. Phosphoric-monoester hydrolases, EC 3.1.3.11
   H2O + Sedoheptulose 1,7-bisphosphate → Phosphate + Sedoheptulose 7-phosphate  (cytoplasm)
   Genes: SCO5047

D-sorbitol biosynthesis I
1. sorbitol-6-phosphatase;sorbitol-6-phosphate phosphatase, EC 3.1.3.50
   H2O + Sorbitol 6-phosphate ⇌ Phosphate + D-Sorbitol  (cytoplasm)
   Genes: SCO2346

Urea cycle/amino group metabolism
1. spermine synthase, EC 2.5.1.16
   S-Adenosylmethioninamine + Spermidine → 5-Methylthioadenosine + H+ + Spermine  (cytoplasm)
   Genes: SCO3655 or SCO2455

Streptomycin biosynthesis
1. streptomycin 6-kinase, EC 2.7.1.72
   ATP + streptomycin → ADP + H+ + streptomycin6-phosphate  (cytoplasm)
   Genes: SCO5700 or SCO4264

C5-Branched dibasic acid metabolism
1. succinyl-CoA:itaconate CoA transferase, EC 2.8.3.22, 2.8.3.20
   itaconate + Succinyl-CoA → itaconyl-CoA + Succinate  (cytoplasm)
   Genes: SCO3130

Carbon fixation pathways in prokaryotes
1. succinyl CoA:L-malate CoA transferase, EC 2.8.3.22
   L-Malate + Succinyl-CoA ⇌ (S)-malyl-CoA + Succinate  (cytoplasm)
   Genes: SCO2032

Sulfur Cysteine and methionine metabolism
1. Hydrogen-sulfide:ferredoxin oxidoreductase, EC 1.8.7.1
   6 Oxidized ferredoxin + 3 H2O + Hydrogen sulfide ⇌ 6 Reduced ferredoxin + 8 H+ + Sulfite  (cytoplasm)
   Genes: SCO6102

Cofactor and Prosthetic Group Metabolism
1. hydrogen peroxide reductase (thioredoxin), EC 1.11.1.15, 1.11.1.16
   Hydrogen peroxide + Reduced thioredoxin → 2 H2O + Oxidized thioredoxin  (cytoplasm)
   Genes: ((SCO2901 or SCO7353) and (SCO0885 or SCO3889 or SCO5419 or SCO5438)) or SCO4444

Pentose phosphate pathway;Carbon fixation
1. beta-D-Fructose 6-phosphate:D-glyceraldehyde-3-phosphate glycolaldehyde transferase, EC 2.2.1.1
   beta-D-Fructose 6-phosphate + Glyceraldehyde 3-phosphate ⇌ D-Erythrose 4-phosphate + D-Xylulose 5-phosphate  (cytoplasm)
   Genes: SCO1935 or SCO6497 or SCO6663

Nucleotide interconversion
1. thymidylate synthase (Flavin-dependent), EC 2.1.1.45
   dUMP + Reduced FMN + 5,10-Methylenetetrahydrofolate → dTMP + FMN + 5,6,7,8-Tetrahydrofolate  (cytoplasm)
   Genes: SCO5743

Peptidoglycan Metabolism
1. UDP-N-acetylmuramoyl-L-alanyl-D-glutamate--lysine ligase;UDP-N-acetylmuramoyl-L-alanyl-D-glutamate--L-lysine ligase, EC 6.3.2.7
   ATP + L-Lysine + UDP-N-acetylmuramoyl-L-alanyl-D-glutamate → ADP + H+ + Phosphate + UDP-N-acetyl-alpha-D-muramoyl-L-alanyl-gamma-D-glutamyl-L-lysine  (cytoplasm)
   Genes: SCO2089

enterobacterial common antigen biosynthesis
1. UDP-N-acetylglucosaminemdashundecaprenyl-phosphate N-acetylglucosaminephosphotransferase;undecaprenyl-phosphate N-acetylglucosaminyl 1-phosphate transferase, EC 2.7.8.33
   UDP-N-acetyl-D-glucosamine + Undecaprenyl phosphate → UMP + N-acetyl-alpha-D-glucosaminyldiphospho-ditrans,octacis-undecaprenol  (cytoplasm)
   Genes: SCO5365

Peptidoglycan biosynthesis
1. UDP-N-acetylmuramoyl-tripeptide--D-alanyl-D-alanine ligase, EC 6.3.2.10
   D-Alanyl-D-alanine + ATP + UDP-N-acetyl-alpha-D-muramoyl-L-alanyl-gamma-D-glutamyl-L-lysine → ADP + H+ + Phosphate + UDP-N-acetyl-alpha-D-muramoyl-L-alanyl-gamma-D-glutamyl-L-lysyl-D-alanyl-D-alanine  (cytoplasm)
   Genes: SCO2088

ARG transport
1. arginine/ornithine antiporter
   L-Arginine [extracellular] + Ornithine [cytoplasm] ⇌ L-Arginine [cytoplasm] + Ornithine [extracellular]

Plant polysaccharide degradation
1. Cellulose degradation (extracellular)
   Cellulose (chain length 500 glc_D assumed) [extracellular] + 499 H2O [cytoplasm] → 250 Cellobiose [extracellular]
   Genes: SCO6548
2. Xylan degradation (extracellular)
   527 H2O [cytoplasm] + Xylan (Oat spelt) [extracellular] → 528 D-Xylose [extracellular]
   Genes: SCO5931 or SCO2292 or SCO1883 or SCO0674 or SCO0105

Transport, Outer Membrane
1. copper transport in via proton antiport
   Cu+ [extracellular] + H+ [cytoplasm] → Cu+ [cytoplasm] + H+ [extracellular]

Secondary transporters
1. 2-dehydro-3-deoxy-D-gluconate transport via proton symport, reversible
   2-Dehydro-3-deoxy-D-gluconate [extracellular] + H+ [extracellular] ⇌ 2-Dehydro-3-deoxy-D-gluconate [cytoplasm] + H+ [cytoplasm]

Putative Transporters
1. D-glucarate transport via proton symport, reversible
   D-Glucarate [extracellular] + H+ [extracellular] ⇌ D-Glucarate [cytoplasm] + H+ [cytoplasm]
   Genes: SCO2541

Transport, Endoplasmic Reticular
1. Methanol reversible transport via diffusion
   Methanol [extracellular] ⇌ Methanol [cytoplasm]
   Genes: none (spontaneous)

NO3 transport
1. nitrate transport via diffusion
   Nitrate [extracellular] ⇌ Nitrate [cytoplasm]

ORN transport
1. ornithine transport via ABC system, EC 3.6.3.21
   ATP [cytoplasm] + H2O [cytoplasm] + Ornithine [extracellular] → ADP [cytoplasm] + H+ [cytoplasm] + Ornithine [cytoplasm] + Phosphate [cytoplasm]
   Genes: SCO2831 and SCO2829 and SCO2830 and SCO2828

PEP-dependent transporter
1. D-sorbitol transport via PEP:PTS, EC 2.7.1.69
   Phosphoenolpyruvate [cytoplasm] + D-Sorbitol [extracellular] → Pyruvate [cytoplasm] + Sorbitol 6-phosphate [cytoplasm]
   Genes: SCO0434 and SCO1390 and SCO2906 and SCO2907 and SCO3196

Energy Metabolism
1. succinate dehydrogenase (menaquione-9), EC 1.3.99.1
   2 H+ [extracellular] + Menaquinone 9 [cytoplasm] + Succinate [cytoplasm] → Fumarate [cytoplasm] + 2 H+ [cytoplasm] + Menaquinol 9 [cytoplasm]
   Genes: (SCO4856 or SCO5107 or SCO7109) and (SCO4855 or SCO5106) and SCO4858 and SCO4857

FUM transport
1. succinate/fumarate antiporter
   Fumarate [extracellular] + Succinate [cytoplasm] ⇌ Fumarate [cytoplasm] + Succinate [extracellular]

SUC transport
1. sucrose transport via ABC system
   ATP [cytoplasm] + H2O [cytoplasm] + sucrose [extracellular] → ADP [cytoplasm] + H+ [cytoplasm] + Phosphate [cytoplasm] + Sucrose [cytoplasm] Closed in the default model.